Fatty acid degradation - Stenotrophomonas sp. 169
KEGG pathway steq00071
Organism: Stenotrophomonas sp. 169 (Prokaryotes > Bacteria > other Gammaproteobacteria > Stenotrophomonas)
The steps and any description are KEGG's general ones. This genome's genes are matched to them by orthology.
Only part of this genome's gene assignments is listed here.
Class: Metabolism > Lipid metabolism

## beta-Oxidation (module M00087, complete in this genome)
(1) Palmitoyl-CoA => trans-Hexadec-2-enoyl-CoA. Palmitoyl-CoA + FAD <=> trans-Hexadec-2-enoyl-CoA + FADH2 (R01279, EC 1.3.99.-). Catalysed by acyl-CoA dehydrogenase: ICJ04_13195.
(2) trans-Hexadec-2-enoyl-CoA <=> (S)-3-Hydroxyhexadecanoyl-CoA. (S)-3-Hydroxyhexadecanoyl-CoA <=> trans-Hexadec-2-enoyl-CoA + H2O (R04738, EC 4.2.1.17). Catalysed by 3-hydroxyacyl-CoA dehydrogenase / enoyl-CoA hydratase / 3-hydroxybutyryl-CoA epimerase: ICJ04_05805.
(3) (S)-3-Hydroxyhexadecanoyl-CoA <=> 3-Oxopalmitoyl-CoA. (S)-3-Hydroxyhexadecanoyl-CoA + NAD+ <=> 3-Oxopalmitoyl-CoA + NADH + H+ (R04737, EC 1.1.1.35). Catalysed by 3-hydroxyacyl-CoA dehydrogenase / enoyl-CoA hydratase / 3-hydroxybutyryl-CoA epimerase: ICJ04_05805; 3-hydroxyacyl-CoA dehydrogenase: ICJ04_10785.
(4) 3-Oxopalmitoyl-CoA <=> Tetradecanoyl-CoA + Acetyl-CoA. Tetradecanoyl-CoA + Acetyl-CoA <=> CoA + 3-Oxopalmitoyl-CoA (R03991, EC 2.3.1.16). Catalysed by acetyl-CoA acyltransferase: ICJ04_10790.
(5) Tetradecanoyl-CoA => trans-Tetradec-2-enoyl-CoA. Tetradecanoyl-CoA + FAD <=> trans-Tetradec-2-enoyl-CoA + FADH2 (R03990, EC 1.3.99.-). Catalysed by acyl-CoA dehydrogenase: ICJ04_13195.
(6) trans-Tetradec-2-enoyl-CoA <=> (S)-3-Hydroxytetradecanoyl-CoA. (S)-3-Hydroxytetradecanoyl-CoA <=> trans-Tetradec-2-enoyl-CoA + H2O (R04740, EC 4.2.1.17). Catalysed by 3-hydroxyacyl-CoA dehydrogenase / enoyl-CoA hydratase / 3-hydroxybutyryl-CoA epimerase: ICJ04_05805.
(7) (S)-3-Hydroxytetradecanoyl-CoA <=> 3-Oxotetradecanoyl-CoA. (S)-3-Hydroxytetradecanoyl-CoA + NAD+ <=> 3-Oxotetradecanoyl-CoA + NADH (R04739, EC 1.1.1.35). Catalysed by 3-hydroxyacyl-CoA dehydrogenase / enoyl-CoA hydratase / 3-hydroxybutyryl-CoA epimerase: ICJ04_05805; 3-hydroxyacyl-CoA dehydrogenase: ICJ04_10785.
(8) 3-Oxotetradecanoyl-CoA <=> Lauroyl-CoA + Acetyl-CoA. Lauroyl-CoA + Acetyl-CoA <=> CoA + 3-Oxotetradecanoyl-CoA (R03858, EC 2.3.1.16). Catalysed by acetyl-CoA acyltransferase: ICJ04_10790.
(9) Lauroyl-CoA => 2-trans-Dodecenoyl-CoA. Lauroyl-CoA + FAD <=> 2-trans-Dodecenoyl-CoA + FADH2 (R03857, EC 1.3.99.-). Catalysed by acyl-CoA dehydrogenase: ICJ04_13195.
(10) 2-trans-Dodecenoyl-CoA <=> (S)-3-Hydroxydodecanoyl-CoA. (S)-3-Hydroxydodecanoyl-CoA <=> 2-trans-Dodecenoyl-CoA + H2O (R04170, EC 4.2.1.17). Catalysed by 3-hydroxyacyl-CoA dehydrogenase / enoyl-CoA hydratase / 3-hydroxybutyryl-CoA epimerase: ICJ04_05805.
(11) (S)-3-Hydroxydodecanoyl-CoA <=> 3-Oxododecanoyl-CoA. (S)-3-Hydroxydodecanoyl-CoA + NAD+ <=> 3-Oxododecanoyl-CoA + NADH + H+ (R04741, EC 1.1.1.35). Catalysed by 3-hydroxyacyl-CoA dehydrogenase / enoyl-CoA hydratase / 3-hydroxybutyryl-CoA epimerase: ICJ04_05805; 3-hydroxyacyl-CoA dehydrogenase: ICJ04_10785.
(12) 3-Oxododecanoyl-CoA <=> Decanoyl-CoA + Acetyl-CoA. Decanoyl-CoA + Acetyl-CoA <=> CoA + 3-Oxododecanoyl-CoA (R04742, EC 2.3.1.16). Catalysed by acetyl-CoA acyltransferase: ICJ04_10790.
(13) Decanoyl-CoA => trans-Dec-2-enoyl-CoA. Decanoyl-CoA + FAD <=> trans-Dec-2-enoyl-CoA + FADH2 (R04754, EC 1.3.99.-). Catalysed by acyl-CoA dehydrogenase: ICJ04_13195.
(14) trans-Dec-2-enoyl-CoA <=> (S)-Hydroxydecanoyl-CoA. (S)-Hydroxydecanoyl-CoA <=> trans-Dec-2-enoyl-CoA + H2O (R04744, EC 4.2.1.17). Catalysed by 3-hydroxyacyl-CoA dehydrogenase / enoyl-CoA hydratase / 3-hydroxybutyryl-CoA epimerase: ICJ04_05805.
(15) (S)-Hydroxydecanoyl-CoA <=> 3-Oxodecanoyl-CoA. (S)-Hydroxydecanoyl-CoA + NAD+ <=> 3-Oxodecanoyl-CoA + NADH + H+ (R04743, EC 1.1.1.35). Catalysed by 3-hydroxyacyl-CoA dehydrogenase: ICJ04_10785.
(16) 3-Oxodecanoyl-CoA <=> Octanoyl-CoA + Acetyl-CoA. Octanoyl-CoA + Acetyl-CoA <=> CoA + 3-Oxodecanoyl-CoA (R03778, EC 2.3.1.16). Catalysed by acetyl-CoA acyltransferase: ICJ04_10790.
(17) Octanoyl-CoA => trans-Oct-2-enoyl-CoA. Octanoyl-CoA + FAD <=> trans-Oct-2-enoyl-CoA + FADH2 (R03777, EC 1.3.99.-). Catalysed by acyl-CoA dehydrogenase: ICJ04_13195.
(18) trans-Oct-2-enoyl-CoA <=> (S)-3-Hydroxyoctanoyl-CoA. (S)-3-Hydroxyoctanoyl-CoA <=> trans-Oct-2-enoyl-CoA + H2O (R04746, EC 4.2.1.17). Catalysed by 3-hydroxyacyl-CoA dehydrogenase / enoyl-CoA hydratase / 3-hydroxybutyryl-CoA epimerase: ICJ04_05805.
(19) (S)-3-Hydroxyoctanoyl-CoA <=> 3-Oxooctanoyl-CoA. (S)-3-Hydroxyoctanoyl-CoA + NAD+ <=> 3-Oxooctanoyl-CoA + NADH + H+ (R04745, EC 1.1.1.35). Catalysed by 3-hydroxyacyl-CoA dehydrogenase / enoyl-CoA hydratase / 3-hydroxybutyryl-CoA epimerase: ICJ04_05805; 3-hydroxyacyl-CoA dehydrogenase: ICJ04_10785.
(20) 3-Oxooctanoyl-CoA <=> Hexanoyl-CoA + Acetyl-CoA. Hexanoyl-CoA + Acetyl-CoA <=> CoA + 3-Oxooctanoyl-CoA (R04747, EC 2.3.1.16). Catalysed by acetyl-CoA acyltransferase: ICJ04_10790.
(21) Hexanoyl-CoA => trans-Hex-2-enoyl-CoA. Hexanoyl-CoA + FAD <=> trans-Hex-2-enoyl-CoA + FADH2 (R04751, EC 1.3.99.-). Catalysed by acyl-CoA dehydrogenase: ICJ04_13195.
(22) trans-Hex-2-enoyl-CoA <=> (S)-Hydroxyhexanoyl-CoA. (S)-Hydroxyhexanoyl-CoA <=> trans-Hex-2-enoyl-CoA + H2O (R04749, EC 4.2.1.17). Catalysed by 3-hydroxyacyl-CoA dehydrogenase / enoyl-CoA hydratase / 3-hydroxybutyryl-CoA epimerase: ICJ04_05805.
(23) (S)-Hydroxyhexanoyl-CoA <=> 3-Oxohexanoyl-CoA. (S)-Hydroxyhexanoyl-CoA + NAD+ <=> 3-Oxohexanoyl-CoA + NADH + H+ (R04748, EC 1.1.1.35). Catalysed by 3-hydroxyacyl-CoA dehydrogenase / enoyl-CoA hydratase / 3-hydroxybutyryl-CoA epimerase: ICJ04_05805; 3-hydroxyacyl-CoA dehydrogenase: ICJ04_10785.
(24) 3-Oxohexanoyl-CoA <=> Butanoyl-CoA + Acetyl-CoA. Acetyl-CoA + Butanoyl-CoA <=> CoA + 3-Oxohexanoyl-CoA (R01177, EC 2.3.1.16, 2.3.1.9). Catalysed by acetyl-CoA C-acetyltransferase: ICJ04_00660, ICJ04_05935; acetyl-CoA acyltransferase: ICJ04_10790.
(25) Butanoyl-CoA => Crotonoyl-CoA. Butanoyl-CoA + FAD <=> FADH2 + Crotonoyl-CoA (R01175, EC 1.3.99.-). Catalysed by acyl-CoA dehydrogenase: ICJ04_13195.
(26) Crotonoyl-CoA <=> (S)-3-Hydroxybutanoyl-CoA. (S)-3-Hydroxybutanoyl-CoA <=> Crotonoyl-CoA + H2O (R03026, EC 4.2.1.17). Catalysed by 3-hydroxyacyl-CoA dehydrogenase / enoyl-CoA hydratase / 3-hydroxybutyryl-CoA epimerase: ICJ04_05805.
(27) (S)-3-Hydroxybutanoyl-CoA <=> Acetoacetyl-CoA. (S)-3-Hydroxybutanoyl-CoA + NAD+ <=> Acetoacetyl-CoA + NADH + H+ (R01975, EC 1.1.1.35). Catalysed by 3-hydroxyacyl-CoA dehydrogenase / enoyl-CoA hydratase / 3-hydroxybutyryl-CoA epimerase: ICJ04_05805; 3-hydroxyacyl-CoA dehydrogenase: ICJ04_10785.
(28) Acetoacetyl-CoA <=> Acetyl-CoA. 2 Acetyl-CoA <=> CoA + Acetoacetyl-CoA (R00238, EC 2.3.1.16, 2.3.1.9). Catalysed by acetyl-CoA C-acetyltransferase: ICJ04_00660, ICJ04_05935; acetyl-CoA acyltransferase: ICJ04_10790.

## Further reactions
Hexadecanoic acid <=> Palmitoyl-CoA. ATP + Hexadecanoic acid + CoA <=> AMP + Palmitoyl-CoA + Diphosphate (R01280, EC 6.2.1.3). Catalysed by long-chain-fatty-acid---CoA ligase: ICJ04_10170.
(S)-3-Hydroxybutanoyl-CoA <=> (R)-3-Hydroxybutanoyl-CoA (R03276, EC 5.1.2.3). Catalysed by 3-hydroxyacyl-CoA dehydrogenase / enoyl-CoA hydratase / 3-hydroxybutyryl-CoA epimerase: ICJ04_05805.
Glutaryl-CoA => Crotonoyl-CoA. Glutaryl-CoA + FAD <=> FADH2 + Crotonoyl-CoA + CO2 (R02487, EC 1.3.8.6). Catalysed by glutaryl-CoA dehydrogenase: ICJ04_00930.
Primary alcohol <=> Aldehyde. Primary alcohol + NAD+ <=> Aldehyde + NADH + H+ (R00623, EC 1.1.1.1). Catalysed by S-(hydroxymethyl)glutathione dehydrogenase / alcohol dehydrogenase: ICJ04_03635.

## Modules complete in this genome
beta-Oxidation, acyl-CoA synthesis (M00086)
beta-Oxidation (M00087)
